One subsystem of AGORA2 Streptococcus pneumoniae 2071247, a genome-scale metabolic model of Streptococcus pneumoniae 2071247, version 2.01: 6 reactions and 4 genes.

- L-arabinitol + NADP+ ⇌ L-arabinose + H+ + NADPH in the cytosol. L-arabinitol:NADP oxidoreductase (EC 1.1.1.21), encoded by AMCSP15_RS06600.
- L-arabinose ⇌ L-Ribulose in the cytosol. L-arabinose isomerase (EC 5.3.1.4), no gene assigned.
- 2-Dehydro-3-deoxy-D-gluconate + ATP → 2-Dehydro-3-deoxy-D-gluconate 6-phosphate + ADP + H+ in the cytosol. 2-dehydro-3-deoxygluconokinase (EC 2.7.1.178, 2.7.1.45), encoded by AMCSP15_RS05035.
- L-Ribulose 5-phosphate ⇌ L-Xylulose 5-phosphate in the cytosol. L-ribulose-5-phosphate 3-epimerase (EC 5.1.3.22, 5.-.-.-), encoded by 914143.3.1899_38.peg.
- L-Ribulose 5-phosphate ⇌ D-xylulose 5-phosphate(2-) in the cytosol. L-ribulose-phosphate 4-epimerase (EC 5.1.3.4), encoded by AMCSP15_RS12590.
- aldehydo-D-xylose ⇌ D-xylulose in the cytosol. xylose isomerase (EC 5.3.1.5), no gene assigned.

Genes: AMCSP15_RS06600, AMCSP15_RS05035, 914143.3.1899_38.peg, AMCSP15_RS12590

Subsystem: Pentose and glucuronate interconversions